Nicotinate and nicotinamide metabolism in Capnocytophaga sp. ChDC OS43
Subsystem of 209053.3 (emmamglass/ProbioticsAndWomensHealth), a genome-scale metabolic model of Capnocytophaga sp. ChDC OS43. It holds 14 reactions and 15 genes.
The model file names no subsystems; reactions are grouped by the subsystem or pathway that their identifiers have in BiGG, VMH, KEGG or MetaCyc, so a group may be only a fragment of its pathway.
The model names genes by KEGG entries, such as chg:AXF12_07005. These are probably homologs, not this organism's own genes.

- H2O + NAD -> Nicotinamide ribonucleotide + AMP + 2 H+ in the cytosol. NAD diphosphatase (EC 3.6.1.22, 3.6.1.9), encoded by chg:AXF12_07005.
- ATP + Nicotinamide ribonucleotide <-> NAD + PPi in the cytosol. Atp:Nicotinamide-Nucleotide Adenylyltransferase, Nucleus (EC 2.7.7.1, 2.7.7.18), encoded by bba:Bd3846 or tje:TJEJU_0808 or capn:CBG49_08495.
- H2O + Nicotinamide ribonucleotide <-> N-Ribosylnicotinamide + Phosphate in the cytosol. Nicotinamide ribonucleotide phosphohydrolase (EC 3.1.3.5), encoded by ibu:IB211_02953c or rai:RA0C_0648 or capn:CBG49_07465 or mdv:C5Q96_06450 or capn:CBG49_10355.
- Phosphate + N-Ribosylnicotinamide <-> Nicotinamide + H+ + Ribose 1-phosphate in the cytosol. N-Ribosylnicotinamide:orthophosphate ribosyltransferase (EC 2.4.2.1), encoded by capn:CBG49_08425.
- H2O + Nicotinamide <-> NH3 + Niacin in the cytosol. Nicotinamidase (EC 3.5.1.19, 3.5.1.4), encoded by capn:CBG49_09385.
- PPi + Nicotinate ribonucleotide <-> Niacin + PRPP in the cytosol. Nicotinate Phosphoribosyltransferase (EC 2.4.2.11), encoded by capn:CBG49_13975.
- Nicotinate D-ribonucleoside + Phosphate <-> H+ + Niacin + Ribose 1-phosphate in the cytosol. Nicotinate D-ribonucleoside:orthophosphate ribosyltransferase (EC 2.4.2.1), encoded by capn:CBG49_08425.
- ATP + N-Ribosylnicotinamide <-> ADP + H+ + Nicotinamide ribonucleotide in the cytosol. ATP:N-ribosylnicotinamide 5'-phosphotransferase (EC 2.7.1.22), encoded by tje:TJEJU_0808.
- Glycerone-phosphate + Iminoaspartate -> Quinolinate + 2 H2O + Phosphate + H+ in the cytosol. Quinolinate Synthase (EC 2.5.1.72), encoded by saga:M5M_19155.
- ATP + NAD <-> NADP + ADP + H+ in the cytosol. Rxnbwi-19.X (EC 2.7.1.23), encoded by capn:CBG49_02765.
- Deamido-NAD + H2O <-> Nicotinate ribonucleotide + AMP + 2 H+ in the cytosol. Deamino-NAD+ nucleotidohydrolase (EC 3.6.1.22, 3.6.1.9), encoded by chg:AXF12_07005.
- ATP + Nicotinate ribonucleotide -> PPi + Deamido-NAD in the cytosol. Atp:Nicotinamide-Nucleotide Adenylyltransferase, Nucleus (EC 2.7.7.1, 2.7.7.18), encoded by bba:Bd3846 or tje:TJEJU_0808 or capn:CBG49_08495.
- ATP + NH3 + Deamido-NAD -> NAD + PPi + AMP + 2 H+ in the cytosol. Nad(+) Synthetase (EC 6.3.1.5, 6.3.5.1), encoded by capn:CBG49_01825.
- H2O + Nicotinate ribonucleotide -> Nicotinate D-ribonucleoside + Phosphate in the cytosol. Nicotinate D-ribonucleotide phosphohydrolase (EC 3.1.3.5), encoded by ibu:IB211_02953c or rai:RA0C_0648 or capn:CBG49_07465 or mdv:C5Q96_06450 or capn:CBG49_10355.

Genes: chg:AXF12_07005, saga:M5M_19155, bba:Bd3846, tje:TJEJU_0808, capn:CBG49_08495, capn:CBG49_13975, ibu:IB211_02953c, rai:RA0C_0648, capn:CBG49_07465, mdv:C5Q96_06450, capn:CBG49_10355, capn:CBG49_01825, capn:CBG49_08425, capn:CBG49_02765, capn:CBG49_09385